One subsystem of F3R08 (sirno/niche_expansion_data), a genome-scale metabolic model of an organism or community that the file does not name: 8 reactions and 14 genes.
The model file names no subsystems; reactions are grouped by the subsystem or pathway that their identifiers have in BiGG, VMH, KEGG or MetaCyc, so a group may be only a fragment of its pathway.

1. Alanine racemase, EC 5.1.1.1
   L-Alanine <-> D-Alanine  (cytosol)
   Genes: SEED_fig_6666666_304738_peg_1329 or SEED_fig_6666666_304738_peg_2503

2. D-Amino acid dehydrogenase, EC 1.4.99.1
   D-Alanine + FAD + H2O -> FADH2 + Ammonium + Pyruvate  (cytosol)
   Genes: SEED_fig_6666666_304738_peg_1330 or SEED_fig_6666666_304738_peg_2314

3. L-alanine transaminase, EC 2.6.1.2
   2-Oxoglutarate + L-Alanine <-> L-Glutamate + Pyruvate  (cytosol)
   Genes: SEED_fig_6666666_304738_peg_2633 or SEED_fig_6666666_304738_peg_282

4. Aspartate transaminase, EC 2.6.1.1
   2-Oxoglutarate + L-Aspartate <-> L-Glutamate + Oxaloacetate  (cytosol)
   Genes: SEED_fig_6666666_304738_peg_2633 or SEED_fig_6666666_304738_peg_2669 or SEED_fig_6666666_304738_peg_2801 or SEED_fig_6666666_304738_peg_282 or SEED_fig_6666666_304738_peg_3889

5. Aspartate semialdehyde dehydrogenase  irreversible, EC 1.2.1.11
   4-Phospho-L-aspartate + H+ + NADPH -> L-Aspartate 4-semialdehyde + NADP+ + Phosphate  (cytosol)
   Genes: SEED_fig_6666666_304738_peg_504

6. L-asparaginase, EC 3.5.1.38
   L-Asparagine + H2O -> L-Aspartate + Ammonium  (cytosol)
   Genes: SEED_fig_6666666_304738_peg_1602 or SEED_fig_6666666_304738_peg_2092

7. Asparagine synthase (glutamine-hydrolysing), EC 6.3.5.4
   L-Aspartate + ATP + L-Glutamine + H2O -> AMP + L-Asparagine + L-Glutamate + H+ + Diphosphate  (cytosol)
   Genes: SEED_fig_6666666_304738_peg_434

8. L-aspartate oxidase, EC 1.4.3.2
   L-Aspartate + H2O + O2 -> Hydrogen peroxide + Ammonium + Oxaloacetate  (cytosol)
   Genes: SEED_fig_6666666_304738_peg_2594

Subsystem: Alanine and Aspartate Metabolism